A KEGG organism pathway
Organism: Calothrix sp. NIES-2098 (Prokaryotes > Bacteria > Cyanobacteriota > Calothrix)
The steps and any description are KEGG's general ones. This genome's genes are matched to them by orthology.

Reaction sequence 1:
Step 1: Sulfate => Adenylyl sulfate. ATP + Sulfate <=> Diphosphate + Adenylyl sulfate (R00529, EC 2.7.7.4). Catalysed by sulfate adenylyltransferase: sat (NIES2098_43200).
Step 2: Adenylyl sulfate => 3'-Phosphoadenylyl sulfate. ATP + Adenylyl sulfate <=> ADP + 3'-Phosphoadenylyl sulfate (R00509, EC 2.7.1.25). Catalysed by adenylylsulfate kinase: NIES2098_06950.
Step 3: 3'-Phosphoadenylyl sulfate => Sulfite. Thioredoxin + 3'-Phosphoadenylyl sulfate <=> Thioredoxin disulfide + Sulfite + Adenosine 3',5'-bisphosphate (R02021, EC 1.8.4.8). Catalysed by phosphoadenosine phosphosulfate reductase: NIES2098_18630.
Step 4: Sulfite => Hydrogen sulfide. Hydrogen sulfide + 6 Oxidized ferredoxin + 3 H2O <=> Sulfite + 6 Reduced ferredoxin + 6 H+ (R00859, EC 1.8.7.1). Catalysed by sulfite reductase (ferredoxin): NIES2098_43410.

Further reactions:
- Hydrogen sulfide => L-Cysteine. O-Acetyl-L-serine + Hydrogen sulfide <=> L-Cysteine + Acetate (R00897, EC 2.5.1.47). Catalysed by cysteine synthase: NIES2098_06010, NIES2098_14810, NIES2098_66880, NIES2098_69620.

The pathway described above: Sulfur cycle - Calothrix sp. NIES-2098
KEGG pathway caln01320
Class: Pathway map

Sulfur is one of the six most common chemical elements CHNOPS that constitute living organisms. This map shows a biogeochemical cycle of sulfur compounds and how different microorganisms are responsible for chemical transformations under different environments including atmospheric, hydrospheric and lithospheric environments. Details of chemical reactions and responsible enzymes are shown in map00920 for Sulfur metabolism. Here chemical transformations are represented by KEGG modules, including sulfur reduction from elemental sulfur to hydrogen sulfide by sulfur-reducing bacteria and archaea, sulfide oxidation from hydrogen sulfide to elemental sulfur by sulfur-oxidizing phototrophs, sulfur oxidataion from thiosulfate to sulfate by sulfur-oxidizing chemotrophs, dissimilatory sulfate reduction by sulfate-reducing bacteria and archaea, and assimilatory sulfate reduction by both prokaryotes and eukaryotes excluding animals.

Modules complete in this genome:
- Cysteine biosynthesis, serine => cysteine (M00021)
- Assimilatory sulfate reduction, sulfate => H2S (M00176)
